Pathway: Cell cycle - Caulobacter - Brucella abortus bv. 1 9-941
KEGG pathway bmb04112
Organism: Brucella abortus bv. 1 9-941 (Prokaryotes > Bacteria > Alphaproteobacteria > Brucella)
Genes are placed on KEGG's reference pathway by orthology. The organism may not use every step.
Class: Cellular Processes > Cell growth and death

Interactions and regulation (reference wiring, genes placed by orthology)
  Key: -> activation, -| inhibition, => induced expression, =| repressed expression, --- binding, -+- dissociation, ..> indirect effect, -/- lost interaction, ... state change.
  BruAb1_0635 [pleC] -> BruAb2_0614 [pleD] (phosphorylation)
  BruAb1_0635 [pleC] -| divK (dephosphorylation)
  BruAb1_0635 [pleC] --- BruAb1_0598 [divJ]
  divK -| BruAb1_1044 [cckA]
  BruAb1_1044 [cckA] -> BruAb1_1585 [chpT] (phosphorylation)
  BruAb1_1585 [chpT] -> ctrA (phosphorylation)
  BruAb1_1585 [chpT] -| BruAb2_0043 [cpdR] (phosphorylation)
  ctrA => divK; BruAb1_1422 [ftsQ]; ftsZ; ftsA; ftsW; murG; babI; BruAb2_0614 [pleD]
  BruAb1_0598 [divJ] -> divK; BruAb2_0614 [pleD] (phosphorylation)
  dnaA => dnaB
  lon -| babI
  the complex of clpP + clpX -| ctrA
  the complex of clpP + clpX -| BruAb2_0043 [cpdR]

Genes
  lon (BruAb1_1112): Lon, ATP-dependent protease La [K01338; EC 3.4.21.53]
  clpP (BruAb1_1115): ClpP, ATP-dependent Clp protease, proteolytic subunit ClpP [K01358; EC 3.4.21.92]
  dnaA (BruAb1_0001): DnaA, chromosomal replication initiator protein [K02313]
  dnaB (BruAb1_0472): DnaB, replicative DNA helicase [K02314; EC 5.6.2.3]
  BruAb2_0614: response regulator/GGDEF domain protein [K02488; EC 2.7.7.65]
  murG (BruAb1_1426): MurG, UDP-N-acetylglucosamine--N-acetylmuramyl-(pentapeptide) pyrophosphoryl-undecaprenol N-acetylglucosamine transferase [K02563; EC 2.4.1.227]
  ftsZ (BruAb1_1420): FtsZ, cell division protein FtsZ [K03531]
  clpX (BruAb1_1114): ClpX, ATP-dependent Clp protease, ATP-binding subunit ClpX [K03544]
  ftsW (BruAb1_1427): FtsW, cell division protein [K03588; EC 2.4.99.28]
  BruAb1_1422: hypothetical cell division protein FtsQ [K03589]
  ftsA (BruAb1_1421): FtsA, cell division protein FtsA [K03590]
  BruAb1_0635: histidine kinase [K07716; EC 2.7.13.3]
  BruAb1_0598: sensor histidine kinase [K11357; EC 2.7.13.3]
  divK (BruAb2_0613): DivK, polar differentiation response regulator [K11443]
  BruAb1_1162: hypothetical membrane-associated zinc metalloprotease [K11749; EC 3.4.24.-]
  babI (BruAb1_0513): BabI, modification methylase BabI [K13581; EC 2.1.1.72]
  ctrA (BruAb1_1586): CtrA, cell cycle transcriptional regulator CtrA [K13584]
  BruAb1_1044: sensory box histidine kinase/response regulator [K13587; EC 2.7.13.3]
  BruAb1_1585: conserved hypothetical protein [K13588]
  BruAb2_0043: response regulator [K13589]
